SRR9220767.asm1 (Gibbons-Lab/2021_microbiome_course_data): Fatty acid activation
Organism: an organism or community that the file does not name
5 reactions and 3 genes.
The model file names no subsystems; reactions are grouped by the subsystem or pathway that their identifiers have in BiGG, VMH, KEGG or MetaCyc, so a group may be only a fragment of its pathway.

1. Fatty acid  CoA ligase  hexadecanoate, EC 6.2.1.3
   ATP + Coenzyme A + Hexadecanoate (n-C16:0) => AMP + Palmitoyl-CoA (n-C16:0CoA) + Diphosphate  (cytosol)
   Genes: k141_15_186 or k141_15_187 or k141_5_115

2. Fatty acid  CoA ligase  hexadecenoate
   ATP + Coenzyme A + Hexadecenoate (n-C16:1) => AMP + Hexadecenoyl-CoA (n-C16:1CoA) + Diphosphate  (cytosol)
   Genes: k141_15_186 or k141_15_187 or k141_5_115

3. Fatty acid  CoA ligase  octadecanoate, EC 6.2.1.3
   ATP + Coenzyme A + Octadecanoate (n-C18:0) => AMP + Diphosphate + Stearoyl-CoA (n-C18:0CoA)  (cytosol)
   Genes: k141_15_186

4. Fatty acid  CoA ligase  octadecenoate
   ATP + Coenzyme A + Octadecenoate (n-C18:1) => AMP + Octadecenoyl-CoA (n-C18:1CoA) + Diphosphate  (cytosol)
   Genes: k141_15_186 or k141_15_187 or k141_5_115

5. Fatty-acid--CoA ligase (octanoate), EC 6.2.1.3
   ATP + Coenzyme A + Octanoate (n-C8:0) => AMP + Octanoyl-CoA (n-C8:0CoA) + Diphosphate  (cytosol)

Genes: k141_15_186, k141_15_187, k141_5_115